Beta oxidation of phytanic acid (peroxisomal) in Homo sapiens
Subsystem of blankName (saracardoso/Metabolic_Models), a genome-scale metabolic model of Homo sapiens. It holds 21 reactions and 24 genes.

1. MAR03480, EC 6.2.1.24
   AMP + phytanoyl-CoA + PPi ⇌ ATP + CoA + phytanic acid  (cytosol)
   Genes: SLC27A2
   Evidence: PMID 11356164, 11356164

2. MAR03482, EC 6.2.1.24
   AMP + phytanoyl-CoA + PPi ⇌ ATP + CoA + phytanic acid  (peroxisome)
   Genes: SLC27A2
   Evidence: PMID 11356164, 11356164, 10198260

3. MAR03484, EC 1.14.11.18
   AKG + O2 + phytanoyl-CoA → 2-hydroxyphytanoyl-CoA + CO2 + succinate  (peroxisome)
   Genes: PHYH
   Evidence: PMID 8954107, 8954107, 16186124, 11555634

4. MAR03486, EC 4.1.-.-
   2-hydroxyphytanoyl-CoA → 2(S)-pristanal + formyl-CoA  (peroxisome)
   Genes: HACL1 or KRTAP11-1
   Evidence: PMID 10468558, 10468558, 9166898

5. MAR03488, EC 1.14.11.18
   2(S)-pristanal + H2O + NAD+ → (2R,6S,10S)-pristanate + 2 H+ + NADH  (peroxisome)
   Genes: PHYH
   Evidence: PMID 9662422, 9662422, 11356164, 11356164 Closed in the default model.

6. MAR03489, EC 6.2.1.3
   (2R,6S,10S)-pristanate + ATP + CoA → (2S)-pristanoyl-CoA + AMP + PPi  (peroxisome)
   Genes: ACSL4 or ACSBG1 or ACOT2 or ACSL3 or ACSBG2 or SLC27A2 or ACSL1 or ACSL6 or ACOT4 or ACSL5 or MEIKIN
   Evidence: PMID 11356164, 11356164 Closed in the default model.

7. MAR03491, EC 5.1.99.4
   (2R)-pristanoyl-CoA ⇌ (2S)-pristanoyl-CoA  (peroxisome)
   Genes: AMACR
   Evidence: PMID 11060344, 11060359, 7649182

8. MAR03498, EC 1.3.3.6
   (2S)-pristanoyl-CoA + O2 → H2O2 + trans-2,3-dehydropristanoyl-CoA  (peroxisome)
   Genes: ACOX3 or ACOX1
   Evidence: PMID 11356164, 9271077, 11356164, 8387517, 8943006, 15599942

9. MAR03501, EC 4.2.1.17
   H2O + trans-2,3-dehydropristanoyl-CoA → 3-hydroxypristanoyl-CoA  (peroxisome)
   Genes: HADHA and EHHADH and ECI1 and ECI2
   Evidence: PMID 11060359, 16385454, 8902629, 9089413

10. MAR03503, EC 1.1.1.35, 1.1.1.211
   3-hydroxypristanoyl-CoA + NAD+ → 3-ketopristanoyl-CoA + H+ + NADH  (peroxisome)
   Genes: ACAA1 and EHHADH and HSD17B4
   Evidence: PMID 11060359, 16385454, 8902629, 9089413

11. MAR03505, EC 2.3.1.154
   3-ketopristanoyl-CoA + CoA → 4,8,12-trimethyltridecanoyl-CoA + propanoyl-CoA  (peroxisome)
   Genes: ACAA1 and MYO5B
   Evidence: PMID 10706581, 16685654

12. MAR03506, EC 1.3.3.6
   4,8,12-trimethyltridecanoyl-CoA + O2 → (4R,8R,12R)-trimethyl-(2E)-tridecenoyl-CoA + H2O2  (peroxisome)
   Genes: ACOX3 or ACOX1
   Evidence: PMID 11356164, 9271077, 11356164, 9271077, 9469587

13. MAR03508, EC 4.2.1.17
   (4R,8R,12R)-trimethyl-(2E)-tridecenoyl-CoA + H2O → 3(R)-hydroxy-(4R,8R,12R)-trimethyl-tridecanoyl-CoA  (peroxisome)
   Genes: HADHA and EHHADH and ECI1 and ECI2
   Evidence: PMID 11060359, 11060359

14. MAR03509, EC 1.1.1.35, 1.1.1.211
   3(R)-hydroxy-(4R,8R,12R)-trimethyl-tridecanoyl-CoA + NAD+ → 3-oxo-(4R,8R,12R)-trimethyl-tridecanoyl-CoA + H+ + NADH  (peroxisome)
   Genes: ACAA1 and EHHADH and HSD17B4
   Evidence: PMID 11060359, 11060359

15. MAR03510, EC 2.3.1.16
   3-oxo-(4R,8R,12R)-trimethyl-tridecanoyl-CoA + CoA → (2R,6R,10R)-trimethyl-hendecanoyl-CoA + acetyl-CoA  (peroxisome)
   Genes: ACAA1 and MYO5B
   Evidence: PMID 11060359, 11060359

16. MAR03511, EC 5.1.99.4
   (2R,6R,10R)-trimethyl-hendecanoyl-CoA → (2S,6R,10R)-trimethyl-hendecanoyl-CoA  (peroxisome)
   Genes: AMACR
   Evidence: PMID 11060359, 11060359

17. MAR03512, EC 1.3.3.6
   (2S,6R,10R)-trimethyl-hendecanoyl-CoA + O2 → (2S,6R,10R)-trimethyl-(2E)-hendecenoyl-CoA + H2O2  (peroxisome)
   Genes: ACOX3 or ACOX1
   Evidence: PMID 11356164, 9271077, 11356164, 9271077

18. MAR03513, EC 4.2.1.17
   (2S,6R,10R)-trimethyl-(2E)-hendecenoyl-CoA + H2O → 3(R)-hydroxy-(2S,6R,10)-trimethyl-hendecanoyl-CoA  (peroxisome)
   Genes: HADHA and EHHADH and ECI1 and ECI2
   Evidence: PMID 11060359, 11060359

19. MAR03514, EC 1.1.1.35, 1.1.1.211
   3(R)-hydroxy-(2S,6R,10)-trimethyl-hendecanoyl-CoA + NAD+ → 3-oxo-(2S,6R,10R)-trimethyl-hendecanoyl-CoA + H+ + NADH  (peroxisome)
   Genes: ACAA1 and EHHADH and HSD17B4
   Evidence: PMID 11060359, 11060359

20. MAR03515, EC 2.3.1.154
   3-oxo-(2S,6R,10R)-trimethyl-hendecanoyl-CoA + CoA → 4(R),8-dimethyl-nonanoyl-CoA + propanoyl-CoA  (peroxisome)
   Genes: ACAA1 and MYO5B
   Evidence: PMID 11060359, 11060359

21. MAR03493, EC 6.2.1.-
   (2R)-pristanoyl-CoA + AMP + PPi ⇌ ATP + CoA + pristanic acid  (peroxisome)
   Genes: SLC27A2
   Evidence: PMID 11356164, 11356164, 10198260